Cardiolipin Biosynthesis CL(i-12:0/a-17:0/i-12:0/i-12:0) (SMP0050205, PW051113)

Organism: Homo sapiens
Category: Disease

Reactions and transport
1. NADH + Dihydroxyacetone phosphate + Hydrogen Ion => NAD + Glycerol 3-phosphate; catalyst: Glycerol-3-phosphate dehydrogenase [NAD(+)], cytoplasmic (GPD1)
2. Isododecanoyl-CoA + Glycerol 3-phosphate => Coenzyme A + LPA(i-12:0/0:0); catalyst: Glycerol-3-phosphate acyltransferase 1, mitochondrial (GPAM)
3. LPA(i-12:0/0:0) + Anteisoheptadecanoyl-CoA => Coenzyme A + PA(i-12:0/a-17:0); catalyst: 1-acyl-sn-glycerol-3-phosphate acyltransferase epsilon (AGPAT5)
4. Cytidine triphosphate + PA(i-12:0/a-17:0) => CDP-DG(i-12:0/a-17:0) + Pyrophosphate; catalyst: Phosphatidate cytidylyltransferase 2 (CDS2); EC 2.7.7.41
5. CDP-DG(i-12:0/a-17:0) + Glycerol 3-phosphate => Cytidine monophosphate + PGP(i-12:0/a-17:0); catalyst: CDP-diacylglycerol--glycerol-3-phosphate 3-phosphatidyltransferase, mitochondrial (PGS1); EC 2.7.8.5
6. Water + PGP(i-12:0/a-17:0) => Phosphate + PG(i-12:0/a-17:0); catalyst: Phosphatidylglycerophosphatase and protein-tyrosine phosphatase 1 (PTPMT1)
7. CDP-DG(i-12:0/i-12:0) + PG(i-12:0/a-17:0) => Cytidine monophosphate + CL(i-12:0/a-17:0/i-12:0/i-12:0); catalyst: Cardiolipin synthase (CRLS1)

Linked pathways
Glycolysis via Dihydroxyacetone phosphate

Proteins
Phosphatidate cytidylyltransferase 2 (CDS2, O95674); Cardiolipin synthase (CRLS1, Q9UJA2); CDP-diacylglycerol--glycerol-3-phosphate 3-phosphatidyltransferase, mitochondrial (PGS1, Q32NB8); Glycerol-3-phosphate acyltransferase 1, mitochondrial (GPAM, Q9HCL2); Glycerol-3-phosphate dehydrogenase [NAD(+)], cytoplasmic (GPD1, P21695); Phosphatidylglycerophosphatase and protein-tyrosine phosphatase 1 (PTPMT1, Q8WUK0); 1-acyl-sn-glycerol-3-phosphate acyltransferase epsilon (AGPAT5, Q9NUQ2)

Metabolites
Anteisoheptadecanoyl-CoA; CDP-DG(i-12:0/a-17:0); CDP-DG(i-12:0/i-12:0); CL(i-12:0/a-17:0/i-12:0/i-12:0); Coenzyme A; Cytidine monophosphate; Cytidine triphosphate; Dihydroxyacetone phosphate; Glycerol 3-phosphate; Hydrogen Ion; Isododecanoyl-CoA; LPA(i-12:0/0:0); NAD; NADH; PA(i-12:0/a-17:0); PG(i-12:0/a-17:0); PGP(i-12:0/a-17:0); Phosphate; Pyrophosphate; Water

Summary
Cardiolipin (CL) is an important component of the inner mitochondrial membrane where it constitutes about 20% of the total lipid composition. It is essential for the optimal function of numerous enzymes that are involved in mitochondrial energy metabolism. (Wikipedia) Cardiolipin biosynthesis occurs mainly in the mitochondria, but there also exists an alternative synthesis route for CDP-diacylglycerol that takes place in the endoplasmic reticulum. This second route may supplement this pathway. All membrane-localized enzymes are coloured dark green in the image. First, dihydroxyacetone phosphate (or glycerone phosphate) from glycolysis is used by the cytosolic enzyme glycerol-3-phosphate dehydrogenase [NAD(+)] to synthesize sn-glycerol 3-phosphate. Second, the mitochondrial outer membrane enzyme glycerol-3-phosphate acyltransferase esterifies an acyl-group to the sn-1 position of sn-glycerol 3-phosphate to form 1-acyl-sn-glycerol 3-phosphate (lysophosphatidic acid or LPA). Third, the enzyme 1-acyl-sn-glycerol-3-phosphate acyltransferase converts LPA into phosphatidic acid (PA or 1,2-diacyl-sn-glycerol 3-phosphate) by esterifying an acyl-group to the sn-2 position of the glycerol backbone. PA is then transferred to the inner mitochondrial membrane to continue cardiolipin synthesis. Fourth, magnesium-dependent phosphatidate cytidylyltransferase catalyzes the conversion of PA into CDP-diacylglycerol. Fifth, CDP-diacylglycerol--glycerol-3-phosphate 3-phosphatidyltransferase synthesizes phosphatidylglycerophosphate (PGP). Sixth, phosphatidylglycerophosphatase and protein-tyrosine phosphatase dephosphorylates PGP to form phosphatidylglycerol (PG). Last, cardiolipin synthase catalyzes the synthesis of cardiolipin by transferring a phosphatidyl group from a second CDP-diacylglycerol to PG. It requires a divalent metal cation cofactor. Newly synthesized cardiolipins undergo remodeling, a process carried out by the enzyme tafazzin. A mutated tafazzin gene disrupts this post-synthetic remodeling and causes Barth syndrome (BTHS), an X-linked human disease (PMID: 16973164). BTHS patients seem to lack acyl specificity and consequently, many potential cardiolipin species can exist (PMID: 16226238).

References
PMID 16678169, PMID 21173190, PMID 22409430, PMID 18238778, PMID 16460752, PMID 24549054, PMID 7772607, PMID 14702039, PMID 17974005